Cardiolipin Biosynthesis CL(12:0/15:0/15:1(9Z)/28:1(11Z)) (SMP0006059, PW006857)

Organism: Saccharomyces cerevisiae
Category: Metabolite Pathway / Metabolic

Description
The biosynthesis of cardiolipin (CL) begins in the endoplasmic reticulum. Glycerone phosphate interacts with an NADPH resulting in the release of NADP and glycerol 3-phosphate. Glycerol 3-phosphate reacts with glycerol-3-phosphate O-acyltransferase resulting in the release of 1-acyl-sn-glycerol 3-phosphate (lysophosphatidic acid or LysoPA). The resulting compound reacts with an acyl-CoA via lysophosphatidate acyltransferase, resulting in the release of a phosphatidic acid (PA or 1,2-diacyl-sn-glycerol 3-phosphate). Phosphatidic acid is transported to the mitochondrial outer membrane. Once in, it gets transported into the mitochondrial inner membrane. The phosphatidic acid reacts with cytidine triphosphate through a phosphatidate cytidyltransferase resulting in the release of a CDP-diacylglycerol (CDP-DG). The resulting compound reacts with a glycerol 3-phosphate through a CDP-diacylglycerol-glycerol-3-phosphate 3-phosphatidyltransferase resulting in the release of cytidine monophosphate and phosphatidylglycerophosphate (PGP). PGP reacts with phosphatidylglycerophosphatase GEP4 resulting in the release of phosphatidylglycerol (PG). PG reacts with a CDP-DG through a cardiolipin synthase resulting in the release of CL and cytidine monophosphate. Cardiolipin remodelling begins with the removal of an acyl chain to form 1-monolysocardiolipin (1-MLCL) via the lipase Cld1p. This is followed by the enzyme Taz1p transferring an acyl chain from a phospholipid (e.g. phosphatidylcholine) to reform cardiolipin.

Proteins
Glycerol-3-phosphate O-acyltransferase 2 (GPT2, P36148); Glycerol-3-phosphate O-acyltransferase 1 (SCT1, P32784); acyl-CoA:lyso-phospholipid acyltransferase (ALE1, Q08548); Probable 1-acyl-sn-glycerol-3-phosphate acyltransferase (SLC1, P33333); Lipase 4 (TGL4, P36165); Lysophosphatidic acid:oleoyl-CoA acyltransferase 1 (LOA1, Q06508); Lipase 5 (TGL5, Q12043); CDP-diacylglycerol--glycerol-3-phosphate 3-phosphatidyltransferase (PGS1, P25578); Phosphatidate cytidylyltransferase, mitochondrial (TAM41, P53230); Phosphatidylglycerophosphatase GEP4, mitochondrial (GEP4, P38812); Protein UPS1, mitochondrial (UPS1, Q05776); Mitochondrial distribution and morphology protein 34 (MDM34, P53083); Phosphatidate cytidylyltransferase (CDS1, P38221); Mitochondrial distribution and morphology protein 35 (MDM35, O60200); Maintenance of mitochondrial morphology protein 1 (MMM1, P41800); Mitochondrial distribution and morphology protein 10 (MDM10, P18409); Mitochondrial distribution and morphology protein 12 (MDM12, Q92328); Cardiolipin synthase (CMP-forming) (CRD1, Q07560); lipase Cldp1 (CENPK1137D_3078, N1P9W4); transacylase Taz1p (CENPK1137D_1833, N1NWI7)

Metabolites
(2E)-Hexadecenoyl-CoA; 1-MLCL(0:0/12:0/15:0/15:1(9Z)); 1-palmitoylglycerol 3-phosphate; 2-MLCL(12:0/15:0/15:1(9Z)/0:0); CDP-DG(12:0/15:0); CDP-DG(15:1(9Z)/28:1(11Z)); CL(12:0/15:0/15:1(9Z)/28:1(11Z)); Coenzyme A; Cytidine monophosphate; Cytidine triphosphate; Glycerol 3-phosphate; Glycerone phosphate; Hydrogen Ion; NADP; NADPH; PA(12:0/15:0); PG(16:0/16:0); PGP(16:0/16:0); Palmityl-CoA; Phosphate; Pyrophosphate; Water

Reactions
1. Hydrogen Ion + Glycerone phosphate + NADPH => NADP + Glycerol 3-phosphate
2. (2E)-Hexadecenoyl-CoA + Glycerol 3-phosphate => Coenzyme A + 1-palmitoylglycerol 3-phosphate; catalysed by Glycerol-3-phosphate O-acyltransferase (GPT2, SCT1)
3. Palmityl-CoA + 1-palmitoylglycerol 3-phosphate => Coenzyme A + PA(12:0/15:0); catalysed by oleoyl-CoA: lysophosphatidate acyltransferase (LOA1, ALE1, TGL4, SLC1, TGL5)
4. Transport: PA(12:0/15:0) [Mitochondrial Outer Membrane] => PA(12:0/15:0) [Inner Membrane]; transporter: Ups1/Mdm35p heterodimer (UPS1, MDM35)
5. Transport: PA(12:0/15:0) [Endoplasmic Reticulum] => PA(12:0/15:0) [Mitochondrial Outer Membrane]; transporter: ERMES COMPLEX (MMM1, MDM12, MDM10, MDM34)
6. Cytidine triphosphate + Hydrogen Ion + PA(12:0/15:0) => CDP-DG(12:0/15:0) + Pyrophosphate; catalysed by Phosphatidate cytidylyltransferase (CDS1, TAM41); EC 2.7.7.41
7. CDP-DG(12:0/15:0) + Glycerol 3-phosphate => Cytidine monophosphate + PGP(16:0/16:0) + Hydrogen Ion; catalysed by CDP-diacylglycerol--glycerol-3-phosphate 3-phosphatidyltransferase (PGS1); EC 2.7.8.5
8. Water + PGP(16:0/16:0) => PG(16:0/16:0) + Phosphate; catalysed by Phosphatidylglycerophosphatase GEP4, mitochondrial (GEP4); EC 3.1.3.27
9. PG(16:0/16:0) + CDP-DG(15:1(9Z)/28:1(11Z)) => Cytidine monophosphate + Hydrogen Ion + CL(12:0/15:0/15:1(9Z)/28:1(11Z)); catalysed by Cardiolipin synthase (CMP-forming) (CRD1); EC 2.7.8.41
10. CL(12:0/15:0/15:1(9Z)/28:1(11Z)) => CL(12:0/15:0/15:1(9Z)/28:1(11Z)) (the change is not specified)
11. CL(12:0/15:0/15:1(9Z)/28:1(11Z)) => 1-MLCL(0:0/12:0/15:0/15:1(9Z)); catalysed by lipase Cldp1 (CENPK1137D_3078)
12. 1-MLCL(0:0/12:0/15:0/15:1(9Z)) => 2-MLCL(12:0/15:0/15:1(9Z)/0:0)
13. 2-MLCL(12:0/15:0/15:1(9Z)/0:0) => 2-MLCL(12:0/15:0/15:1(9Z)/0:0) (the change is not specified)
14. 2-MLCL(12:0/15:0/15:1(9Z)/0:0) => CL(12:0/15:0/15:1(9Z)/28:1(11Z)); catalysed by transacylase Taz1p (CENPK1137D_1833)

References
PMID 8196651, PMID 7961476, PMID 15210723, PMID 7476212, PMID 8789261, PMID 9169874, PMID 11544256, PMID 8196765, PMID 24374639, PMID 7608137, PMID 1332308, PMID 8972579, PMID 8203164